One subsystem of Path2Models BMID000000142072, a genome-scale metabolic model of Streptococcus gallolyticus (strain ATCC 43143 / F-1867): 1 reaction and 2 genes.
The model assigns no subsystems; reactions are grouped by the KEGG pathway of their KEGG reaction, so a group may be only a fragment of its pathway. Arrows are two-way because the pipeline did not curate directions.

1. sedoheptulose-7-phosphate:D-glyceraldehyde-3-phosphate glycolaldehydetransferase, EC 2.2.1.-, 2.2.1.1
   sedoheptulose 7-phosphate(2-) + 1-deoxy-1-imino-D-erythrose 4-phosphate ⇌ 3-amino-3-deoxy-D-fructose 6-phosphate + D-ribose 5-phosphate  (intracellular)
   Genes: SGGB_0431 or SGGB_2094

Genes: SGGB_0431, SGGB_2094

Subsystem: Biosynthesis of ansamycins